Nucleotide interconversion in Shigella flexneri CDC 796 83
Subsystem of AGORA2 Shigella flexneri CDC 796 83, a genome-scale metabolic model of Shigella flexneri CDC 796 83, version 2.01. It holds 76 reactions and 46 genes.

- 2,3-cyclic UMP(1-) + H2O => 3-UMP(2-) + H+ in the cytosol. 2,3-Cyclic UMP 3-nucleotidohydrolase (EC 3.1.4.16), encoded by SGF_RS18630.
- 2,3-Cyclic CMP + H2O => 3-cmp + H+ in the cytosol. 2,3-Cyclic CMP 3-nucleotidohydrolase (EC 3.1.4.16), encoded by SGF_RS18630.
- 2,3-Cyclic AMP + H2O => 3-AMP(2-) + H+ in the cytosol. 2,3-Cyclic AMP 3-nucleotidohydrolase (EC 3.1.4.16), encoded by SGF_RS18630.
- 2,3-Cyclic GMP + H2O => 3-GMP + H+ in the cytosol. 2,3-Cyclic GMP 3-nucleotidohydrolase (EC 3.1.4.16), encoded by SGF_RS18630.
- AMP + ATP <=> 2 ADP in the cytosol. Adenylate Kinase (EC 2.7.4.3), encoded by 945360.3.3728_17.peg.
- AMP + triphosphate(5-) <=> ADP + Diphosphate in the cytosol. adenylate kinase (Inorganic triphosphate) (EC 2.7.4.3), encoded by SGF_RS05435.
- AMP + GTP <=> ADP + GDP in the cytosol. Adentylate Kinase (GTP) (EC 2.7.4.10, 2.7.4.4), encoded by 945360.3.3728_17.peg.
- ATP => 3,5-cyclic AMP(1-) + Diphosphate in the cytosol. Adenylate Cyclase (EC 4.6.1.1), encoded by (SGF_RS10830 or SGF_RS18095) or (SGF_RS10830 or SGF_RS18095).
- ADPribose + H2O => AMP + 2 H+ + alpha-D-Ribose 5-phosphate in the cytosol. ADPribose Diphosphatase (EC 3.6.1.13), encoded by SGF_RS05865.
- AMP + H2O => Adenine + alpha-D-Ribose 5-phosphate in the cytosol. AMP nucleosidase (EC 3.2.2.4), encoded by SGF_RS05655.
- Adenosine + phosphate <=> Adenine + alpha-D-Ribose 1-phosphate in the cytosol. Purine-Nucleoside Phosphorylase (Adenosine) (EC 2.4.2.1), encoded by SGF_RS18540.
- phosphate + xanthosine <=> alpha-D-Ribose 1-phosphate + Xanthine in the cytosol. Purine-Nucleoside Phosphorylase (Xanthosine) (EC 2.4.2.-, 2.4.2.1), encoded by SGF_RS18540.
- P(1),P(4)-bis(5-adenosyl) tetraphosphate(4-) + H2O => 2 ADP + 2 H+ in the cytosol. Ap4A hydrolase (EC 3.6.1.41), encoded by SGF_RS00600.
- H2O + adenosine 3,5-bismonophosphate(4-) => AMP + phosphate in the cytosol. 3, 5-Bisphosphate Nucleotidase (EC 3.1.3.7, 3.1.3.97), encoded by SGF_RS18635.
- ATP + Cytidine => ADP + CMP + H+ in the cytosol. ATPcytidine 5-Phosphotransferase (EC 2.7.1.213, 2.7.1.48), encoded by SGF_RS03880.
- Cytidine + GTP => CMP + GDP + H+ in the cytosol. cytidine kinase (GTP) (EC 2.7.1.213, 2.7.1.48), encoded by SGF_RS03880.
- ATP + CMP <=> ADP + CDP in the cytosol. Cytidylate Kinase (CMP) (EC 2.7.4.14, 2.7.4.25), encoded by SGF_RS06140.
- AMP + CTP <=> ADP + CDP in the cytosol. adenylate kinase (CTP), encoded by 945360.3.3728_17.peg.
- ATP + CDP <=> ADP + CTP in the cytosol. Nucleoside-Diphosphate Kinase (ATP:CDP) (EC 2.7.4.6), encoded by SGF_RS09265.
- CTP + H2O + H+ => Ammonium + UTP in the cytosol. dCTP deaminase (EC 3.5.4.13), encoded by SGF_RS03885.
- ATP + Ammonium + UTP => ADP + CTP + 2 H+ + phosphate in the cytosol. CTP Synthase (NH3) (EC 6.3.4.2), encoded by SGF_RS03245.
- CTP + Reduced thioredoxin => dCTP + H2O + Oxidized thioredoxin in the cytosol. ribonucleoside-triphosphate reductase (CTP) (EC 1.17.4.2), encoded by SGF_RS10355.
- AMP + dCTP <=> ADP + dCDP in the cytosol. adenylate kinase (dCTP), encoded by 945360.3.3728_17.peg.
- ATP + dCMP <=> ADP + dCDP in the cytosol. Cytidylate Kinase (dCMP) (EC 2.7.4.13, 2.7.4.14, 2.7.4.25), encoded by SGF_RS06140.
- ATP + dCDP <=> ADP + dCTP in the cytosol. Nucleoside-Diphosphate Kinase (ATP:dCDP) (EC 2.7.4.6), encoded by SGF_RS09265.
- dCTP + H2O + H+ => dUTP + Ammonium in the cytosol. dCTP deaminase (EC 3.5.4.13), encoded by SGF_RS03885.
- AMP + dUTP <=> ADP + dUDP in the cytosol. adenylate kinase (dUTP), encoded by 945360.3.3728_17.peg.
- ATP + dUDP <=> ADP + dUTP in the cytosol. Nucleoside-Diphosphate Kinase (ATP:dUDP) (EC 2.7.4.6), encoded by SGF_RS09265.
- Cytidine + UTP => CMP + H+ + UDP in the cytosol. UTPcytidine 5-phosphotransferase (EC 2.7.1.48), encoded by SGF_RS03880.
- ATP + UDP <=> ADP + UTP in the cytosol. Nucleoside-Diphosphate Kinase (ATP:UDP) (EC 2.7.4.6), encoded by 945360.3.2754_16.peg.
- Reduced thioredoxin + UTP => dUTP + H2O + Oxidized thioredoxin in the cytosol. ribonucleoside-triphosphate reductase (UTP) (EC 1.17.4.2), encoded by SGF_RS10355.
- AMP + UTP <=> ADP + UDP in the cytosol. Uridine triphosphate:AMP phosphotransferase (EC 2.7.4.10), encoded by 945360.3.3728_17.peg.
- CDP + Reduced thioredoxin => dCDP + H2O + Oxidized thioredoxin in the cytosol. Ribonucleoside-Diphosphate Reductase (CDP) (EC 1.17.4.1), encoded by SGF_RS08555 or (SGF_RS15550 and SGF_RS15555 and SGF_RS15545) or SGF_RS08560.
- ATP + dGMP <=> ADP + dGDP in the cytosol. Deoxyguanylate Kinase (dGMP:ATP) (EC 2.7.4.12, 2.7.4.13, 2.7.4.8), encoded by SGF_RS01405 or SGF_RS11930.
- AMP + dGTP <=> ADP + dGDP in the cytosol. adenylate kinase (dGTP), encoded by 945360.3.3728_17.peg.
- ATP + dGDP <=> ADP + dGTP in the cytosol. Nucleoside-Diphosphate Kinase (ATP:dGDP) (EC 2.7.4.6), encoded by SGF_RS09265.
- ATP + Deoxyuridine => ADP + dUMP + H+ in the cytosol. Deoxyuridine Kinase (ATP:Deoxyuridine) (EC 2.7.1.145, 2.7.1.21), encoded by SGF_RS11550.
- dUMP + 5,10-Methylenetetrahydrofolate => 7,8-Dihydrofolate + dTMP in the cytosol. Thymidylate Synthase (EC 2.1.1.45), encoded by 945360.3.2241_20.peg.
- ATP + dTMP => ADP + dTDP in the cytosol. DTMP Kinase (EC 2.7.4.12, 2.7.4.13, 2.7.4.9), encoded by SGF_RS17520.
- AMP + dTTP <=> ADP + dTDP in the cytosol. adenylate kinase (dTTP), encoded by 945360.3.3728_17.peg.
- ATP + dTDP <=> ADP + dTTP in the cytosol. Nucleoside-Diphosphate Kinase (ATP:dTDP) (EC 2.7.4.6), encoded by SGF_RS09265.
- Deoxyuridine + phosphate <=> 2-Deoxy-D-ribose 1-phosphate + uracil in the cytosol. Deoxyuridine Phosphorylase (EC 2.4.2.1, 2.4.2.2, 2.4.2.3, 2.4.2.4), encoded by SGF_RS18540.
- Guanosine 3-diphosphate 5-triphosphate + H2O => H+ + phosphate + Guanosine 3,5-bis(diphosphate) in the cytosol. guanosine-5-triphosphate,3-diphosphate diphosphatase (EC 3.6.1.40), encoded by SGF_RS10970.
- H2O + Guanosine 3,5-bis(diphosphate) => GDP + Diphosphate in the cytosol. guanosine-3,5-bis(diphosphate) 3-diphosphatase (EC 3.1.7.2), encoded by SGF_RS03225 or SGF_RS11920.
- H2O + Inosine => Hypoxanthine + D-ribose in the cytosol. Inosine hydrolase (EC 3.2.2.8), encoded by SGF_RS13825 or SGF_RS06785.
- H2O + Hypoxanthine + NAD+ => H+ + NADH + Xanthine in the cytosol. hypoxanthine dehydrogenase (EC 1.17.1.4), encoded by SGF_RS10500 or SGF_RS10495 or SGF_RS10490.
- ATP + GDP <=> ADP + GTP in the cytosol. Nucleoside-Diphosphate Kinase (ATP:GDP) (EC 2.7.4.6), encoded by SGF_RS09265.
- dAMP(2-) + H2O => 2-deoxyadenosine + phosphate in the cytosol. 5-Nucleotidase (dAMP) (EC 3.1.3.5, 3.1.3.89), encoded by SGF_RS00340 or SGF_RS12520.
- 2-deoxyadenosine + H2O + H+ => Deoxyinosine + Ammonium in the cytosol. Deoxyadenosine Deaminase (EC 3.5.4.4), encoded by SGF_RS14455.
- AMP + H2O => Adenosine + phosphate in the cytosol. 5-Nucleotidase (AMP) (EC 3.1.3.5), encoded by SGF_RS12520 or SGF_RS00340.
- dGMP + H2O => Deoxyguanosine + phosphate in the cytosol. 5-Nucleotidase (dGMP) (EC 3.1.3.5, 3.1.3.89), encoded by SGF_RS12520 or SGF_RS00340.
- ADP + Reduced thioredoxin => dADP + H2O + Oxidized thioredoxin in the cytosol. Ribonucleoside-Diphosphate Reductase (ADP) (EC 1.17.4.1), encoded by SGF_RS08555 or (SGF_RS15550 and SGF_RS15555 and SGF_RS15545) or SGF_RS08560.
- AMP + dATP <=> ADP + dADP in the cytosol. adenylate kinase (dATP), encoded by 945360.3.3728_17.peg.
- dATP + GMP <=> dADP + GDP in the cytosol. guanylate kinase (GMPdATP) (EC 2.7.4.8), encoded by SGF_RS11930 or SGF_RS01405.
- ATP + dADP <=> ADP + dATP in the cytosol. Nucleoside-Diphosphate Kinase (ATP:dADP) (EC 2.7.4.6), encoded by SGF_RS09265.
- ATP + dAMP(2-) <=> ADP + dADP in the cytosol. ATP:AMP Phosphotransferase Ec:2.7.4.11, encoded by SGF_RS05435.
- GDP + Reduced thioredoxin => dGDP + H2O + Oxidized thioredoxin in the cytosol. Ribonucleoside-Diphosphate Reductase (GDP) (EC 1.17.4.1), encoded by SGF_RS08555 or (SGF_RS15550 and SGF_RS15555 and SGF_RS15545) or SGF_RS08560.
- Reduced thioredoxin + UDP => dUDP + H2O + Oxidized thioredoxin in the cytosol. Ribonucleoside-Diphosphate Reductase (UDP) (EC 1.17.4.1), encoded by SGF_RS08555 or (SGF_RS15555 and SGF_RS15545 and SGF_RS15550) or SGF_RS08560.
- ATP + Reduced thioredoxin => dATP + H2O + Oxidized thioredoxin in the cytosol. ribonucleoside-triphosphate reductase (ATP) (EC 1.17.4.2), encoded by SGF_RS10355.
- GTP + Reduced thioredoxin => dGTP + H2O + Oxidized thioredoxin in the cytosol. ribonucleoside-triphosphate reductase (GTP) (EC 1.17.4.2), encoded by SGF_RS10355.
- ATP + H+ + sulfate => 5-adenylyl sulfate(2-) + Diphosphate in the cytosol. Sulfate Adenylyltransferase (EC 2.7.7.4), encoded by 945360.3.1351_9.peg or 945360.3.1352_10.peg.
- 5-adenylyl sulfate(2-) + ATP => ADP + H+ + Phosphoadenosine phosphosulfate in the cytosol. Adenylyl-Sulfate Kinase (EC 2.7.1.25), encoded by 945360.3.1350.peg.
- ATP + Thymidine => ADP + dTMP + H+ in the cytosol. Thymidine Kinase (ATP:Thymidine) (EC 2.7.1.145, 2.7.1.21), encoded by SGF_RS11550.
- ATP + UMP <=> ADP + UDP in the cytosol. UMP Kinase (EC 2.7.4.14, 2.7.4.22, 2.7.4.4), no gene assigned.
- L-aspartate + GTP + IMP => N6-(1,2-Dicarboxyethyl)-AMP + GDP + 2 H+ + phosphate in the cytosol. Adenylosuccinate Synthase (EC 6.3.4.4), encoded by 945360.3.748.peg.
- Cytidine + ITP(3-) => CMP + H+ + IDP(3-) in the cytosol. ITPcytidine 5-phosphotransferase (EC 2.7.4.14), encoded by SGF_RS06140.
- ATP + IDP(3-) <=> ADP + ITP(3-) in the cytosol. Nucleoside-Diphosphate Kinase (ATP:IDP) (EC 2.7.4.6), encoded by SGF_RS09265.
- ATP + GMP <=> ADP + GDP in the cytosol. Guanylate Kinase (GMP:ATP) (EC 2.7.4.8), encoded by SGF_RS11930 or SGF_RS01405.
- GMP + 2 H+ + NADPH => IMP + NADP+ + Ammonium in the cytosol. GMP Reductase (EC 1.7.1.7), encoded by 945360.3.4191.peg.
- H2O + IMP + NAD+ => H+ + NADH + Xanthosine 5-phosphate in the cytosol. IMP Dehydrogenase (EC 1.1.1.205), encoded by 945360.3.2743_19.peg.
- ATP + L-glutamine + H2O + Xanthosine 5-phosphate => AMP + L-glutamate + GMP + 2 H+ + Diphosphate in the cytosol. GMP Synthase (EC 6.3.5.2), encoded by 945360.3.2744_17.peg.
- GMP + H2O => Guanosine + phosphate in the cytosol. 5-Nucleotidase (GMP) (EC 3.1.3.5), encoded by SGF_RS12520 or SGF_RS00340.
- Guanosine + H2O => Guanine + D-ribose in the cytosol. Guanosine ribohydrolase (EC 3.2.2.1), encoded by SGF_RS06785 or SGF_RS13825.
- ATP + Guanosine => ADP + GMP + H+ in the cytosol. guanosine kinase (EC 2.7.1.73), encoded by SGF_RS05450.
- H2O + Xanthosine 5-phosphate => phosphate + xanthosine in the cytosol. 5-Nucleotidase (XMP) (EC 3.1.3.5), encoded by SGF_RS00340 or SGF_RS12520.
- H2O + xanthosine => D-ribose + Xanthine in the cytosol. Xanthosine hydrolase (EC 3.2.2.8), encoded by SGF_RS06785 or SGF_RS13825.

Genes: SGF_RS18630, 945360.3.3728_17.peg, SGF_RS05435, SGF_RS10830, SGF_RS18095, SGF_RS05865, 945360.3.1350.peg, 945360.3.748.peg, SGF_RS05655, SGF_RS00600, SGF_RS18635, SGF_RS03245, SGF_RS03880, SGF_RS06140, SGF_RS14455, SGF_RS03885, SGF_RS01405, SGF_RS11930, SGF_RS17520, SGF_RS11550, SGF_RS18540, 945360.3.4191.peg, 945360.3.2744_17.peg, SGF_RS06785, SGF_RS13825, SGF_RS05450, SGF_RS10970, SGF_RS10500, SGF_RS10495, SGF_RS10490, 945360.3.2743_19.peg, SGF_RS09265, 945360.3.2754_16.peg, SGF_RS00340, SGF_RS12520, SGF_RS03225, SGF_RS11920, SGF_RS08555, SGF_RS15550, SGF_RS15555, SGF_RS15545, SGF_RS08560, SGF_RS10355, 945360.3.1351_9.peg, 945360.3.1352_10.peg, 945360.3.2241_20.peg